Purine metabolism in Prevotella sp. CAG:604
Subsystem of 1262932.0 (lanl/friendlyNets), a genome-scale metabolic model of Prevotella sp. CAG:604. It holds 51 reactions and 35 genes.
The model file names no subsystems; reactions are grouped by the subsystem or pathway that their identifiers have in BiGG, VMH, KEGG or MetaCyc, so a group may be only a fragment of its pathway.

1. guanosine-3',5'-bis(diphosphate) 3'-diphosphohydrolase (rxn00242_c0), EC 3.1.7.2
   Guanosine 3',5'-bis(diphosphate) + H2O → PPi + GDP  (cytosol)
   Genes: CDA58219.1

2. ATP:AMP phosphotransferase (rxn00097_c0), EC 2.7.4.3
   ATP + AMP + H+ ⇌ 2 ADP  (cytosol)
   Genes: CDA53513.1

3. 2'-Deoxyguanosine 5'-triphosphate:oxydized-thioredoxin 2'-oxidoreductase (rxn05234_c0), EC 1.17.4.2
   GTP + trdrd → dGTP + H2O + trdox  (cytosol)
   Genes: CDA58143.1

4. dGTP triphosphohydrolase (rxn01352_c0), EC 3.1.5.1
   H2O + dGTP ⇌ Triphosphate + Deoxyguanosine  (cytosol)
   Genes: CDA54346.1

5. ATP:deoxyguanosine 5'-phosphotransferase (rxn01444_c0), EC 2.7.1.113
   ATP + Deoxyguanosine → ADP + H+ + dGMP  (cytosol)
   Genes: (CDA57790.1 or CDA57794.1) and (CDA57790.1 or CDA57794.1)

6. 2'-Deoxyguanosine 5'-monophosphate phosphohydrolase (rxn01445_c0), EC 3.1.3.5
   dGMP + H2O → Deoxyguanosine + Phosphate  (cytosol)
   Genes: CDA58214.1 or CDA55289.1

7. Deoxyguanosine:orthophosphate ribosyltransferase (rxn01446_c0), EC 2.4.2.1, 2.4.2.4
   Phosphate + Deoxyguanosine ⇌ Guanine + deoxyribose-1-phosphate  (cytosol)
   Genes: CDA56256.1 or CDA54100.1

8. guanosine:phosphate alpha-D-ribosyltransferase (rxn01548_c0), EC 2.4.2.1, 2.4.2.15
   Phosphate + Guanosine ⇌ Guanine + Ribose 1-phosphate  (cytosol)
   Genes: CDA56256.1 or CDA54100.1

9. GMP:diphosphate 5-phospho-alpha-D-ribosyltransferase (rxn00915_c0), EC 2.4.2.22, 2.4.2.7, 2.4.2.8
   PRPP + Guanine → PPi + H+ + GMP  (cytosol)
   Genes: CDA53514.1

10. Guanosine 5'-monophosphate phosphohydrolase (rxn00913_c0), EC 3.1.3.5
   GMP + H2O → Guanosine + Phosphate  (cytosol)
   Genes: CDA55289.1 or CDA58214.1

11. ATP:GMP phosphotransferase (rxn00239_c0), EC 2.7.4.8
   ATP + H+ + GMP ⇌ ADP + GDP  (cytosol)
   Genes: CDA53534.1

12. Guanine aminohydrolase (rxn01225_c0), EC 3.5.4.3
   H2O + H+ + Guanine → NH3 + XAN  (cytosol)
   Genes: CDA55544.1

13. XMP:pyrophosphate phosphoribosyltransferase (rxn01544_c0), EC 2.4.2.22, 2.4.2.8
   PRPP + XAN → PPi + H+ + XMP  (cytosol)
   Genes: CDA55536.1

14. Xanthosine-5'-phosphate:L-glutamine amido-ligase (AMP-forming) (rxn00917_c0), EC 6.3.5.2
   XMP + H2O + ATP + L-Glutamine → PPi + AMP + L-Glutamate + 3 H+ + GMP  (cytosol)
   Genes: CDA54915.1 or CDA54915.1

15. Xanthosine 5'-phosphate phosphohydrolase (rxn01961_c0), EC 3.1.3.5
   H2O + XMP → Xanthosine + Phosphate  (cytosol)
   Genes: CDA55289.1 or CDA58214.1

16. Xanthosine:orthophosphate ribosyltransferase (rxn01649_c0), EC 2.4.2.-, 2.4.2.1
   Phosphate + Xanthosine ⇌ XAN + Ribose 1-phosphate  (cytosol)
   Genes: CDA56256.1 or CDA54100.1

17. inosine:phosphate alpha-D-ribosyltransferase (rxn01358_c0), EC 2.4.2.1, 2.4.2.15
   Phosphate + Inosine ⇌ Ribose 1-phosphate + HYXN  (cytosol)
   Genes: CDA56256.1 or CDA54100.1

18. IMP:diphosphate phospho-D-ribosyltransferase (rxn00836_c0), EC 2.4.2.8
   PRPP + HYXN → IMP + PPi + H+  (cytosol)
   Genes: CDA53514.1

19. IMP:L-aspartate ligase (GDP-forming) (rxn00838_c0), EC 6.3.4.4
   GTP + L-Aspartate + IMP → Phosphate + GDP + 2 H+ + Adenylosuccinate  (cytosol)
   Genes: CDA56646.1

20. N6-(1,2-dicarboxyethyl)AMP AMP-lyase (fumarate-forming) (rxn00800_c0), EC 4.3.2.2
   Adenylosuccinate ⇌ Fumarate + AMP  (cytosol)
   Genes: CDA54221.1 or CDA54221.1

21. 1-(5'-Phosphoribosyl)-5-amino-4-(N-succinocarboxamide)-imidazole AMP-lyase (rxn03136_c0), EC 4.3.2.2
   SAICAR ⇌ H+ + Fumarate + AICAR  (cytosol)
   Genes: CDA54221.1

22. 1-(5'-Phosphoribosyl)-5-amino-4-imidazolecarboxamide:pyrophosphate phosphoribosyltransferase (rxn03039_c0), EC 2.4.2.7
   AICAR + PPi + H+ ⇌ 5-Amino-4-imidazolecarboxyamide + PRPP  (cytosol)
   Genes: CDA57832.1

23. AMP:diphosphate phospho-D-ribosyltransferase (rxn00139_c0), EC 2.4.2.7, 2.4.2.8
   PRPP + Adenine → PPi + AMP + H+  (cytosol)
   Genes: CDA57832.1

24. 5-phosphoribosylamine:diphosphate phospho-alpha-D-ribosyltransferase (glutamate-amidating) (rxn00790_c0), EC 2.4.2.14
   H2O + L-Glutamine + PRPP → 5-Phosphoribosylamine + PPi + L-Glutamate + H+  (cytosol)
   Genes: CDA57850.1

25. 5-Phospho-D-ribosylamine:glycine ligase (ADP-forming) (rxn02895_c0), EC 6.3.4.13
   ATP + Glycine + 5-Phosphoribosylamine → GAR + ADP + Phosphate + H+  (cytosol)
   Genes: CDA57651.1

26. 10-Formyltetrahydrofolate:5'-phosphoribosyl-5-amino-4-imidazolecarboxamide formyltransferase (rxn03137_c0), EC 2.1.2.3
   10-Formyltetrahydrofolate + AICAR ⇌ Tetrahydrofolate + FAICAR  (cytosol)
   Genes: CDA53509.1 or CDA57887.1

27. IMP 1,2-hydrolase (decyclizing) (rxn00832_c0), EC 2.1.2.3, 3.5.4.10
   H2O + IMP ⇌ FAICAR  (cytosol)
   Genes: CDA57887.1

28. Inosine 5'-monophosphate phosphohydrolase (rxn00831_c0), EC 3.1.3.5, 3.1.3.99
   H2O + IMP → Phosphate + Inosine  (cytosol)
   Genes: CDA58214.1 or CDA55289.1

29. IMP:NAD+ oxidoreductase (rxn00834_c0), EC 1.1.1.205
   H2O + NAD + IMP ⇌ NADH + H+ + XMP  (cytosol)
   Genes: CDA54205.1

30. Deoxyinosine:orthophosphate ribosyltransferase (rxn01985_c0), EC 2.4.2.1, 2.4.2.4
   Phosphate + Deoxyinosine ⇌ HYXN + deoxyribose-1-phosphate  (cytosol)
   Genes: CDA56256.1 or CDA54100.1

31. Deoxyadenosine:orthophosphate ribosyltransferase (rxn01859_c0), EC 2.4.2.1
   Phosphate + Deoxyadenosine ⇌ deoxyribose-1-phosphate + Adenine  (cytosol)
   Genes: CDA56256.1 or CDA54100.1

32. Adenosine:phosphate alpha-D-ribosyltransferase (rxn01138_c0), EC 2.4.2.1
   Phosphate + Adenosine ⇌ Adenine + Ribose 1-phosphate  (cytosol)
   Genes: CDA56256.1 or CDA54100.1

33. ATP:(d)GMP phosphotransferase (rxn01509_c0), EC 2.7.4.12, 2.7.4.8
   ATP + H+ + dGMP ⇌ dGDP + ADP  (cytosol)
   Genes: CDA53534.1

34. 2'-Deoxyguanosine 5'-triphosphate diphosphohydrolase (rxn01351_c0), EC 3.6.1.-, 3.6.1.19
   H2O + dGTP → PPi + 2 H+ + dGMP  (cytosol)
   Genes: CDA53574.1

35. Adenosine 5'-monophosphate phosphohydrolase (rxn00132_c0), EC 3.1.3.5
   H2O + AMP → Phosphate + Adenosine  (cytosol)
   Genes: CDA55289.1 or CDA58214.1

36. 5-carboxyamino-1-(5-phospho-D-ribosyl)imidazole carboxymutase (rxn05115_c0), EC 5.4.99.18
   5-phosphoribosyl-5-carboxyaminoimidazole ⇌ 5'-Phosphoribosyl-4-carboxy-5-aminoimidazole  (cytosol)
   Genes: CDA53432.1

37. 1-(5-Phosphoribosyl)-5-amino-4-carboxyimidazole:L-aspartate ligase (ADP-forming) (rxn03147_c0), EC 6.3.2.6
   5'-Phosphoribosyl-4-carboxy-5-aminoimidazole + ATP + L-Aspartate → SAICAR + ADP + Phosphate + H+  (cytosol)
   Genes: CDA54368.1

38. ATP:sulfate adenylyltransferase (rxn00379_c0), EC 2.7.7.4
   ATP + Sulfate → PPi + APS  (cytosol)
   Genes: CDA58277.1 or CDA58276.1

39. ATP:GTP 3'-diphosphotransferase (rxn00303_c0), EC 2.7.6.5
   ATP + GTP → Guanosine 5'-triphosphate,3'-diphosphate + AMP + 2 H+  (cytosol)
   Genes: CDA56614.1 or CDA58219.1

40. 2-(Formamido)-N1-(5-phosphoribosyl)acetamidine cyclo-ligase (ADP-forming) (rxn02937_c0), EC 6.3.3.1
   5'-Phosphoribosylformylglycinamidine + ATP → AIR + ADP + Phosphate + H+  (cytosol)
   Genes: CDA54360.1

41. 2',3'-Cyclic AMP 3'-nucleotidohydrolase (rxn02521_c0), EC 3.1.4.16
   2',3'-Cyclic AMP + H2O → 3'-AMP + H+  (cytosol)
   Genes: CDA55289.1

42. 2',3'-Cyclic GMP 3'-nucleotidohydrolase (rxn03483_c0), EC 3.1.4.16
   2',3'-Cyclic GMP + H2O → Gp + H+  (cytosol)
   Genes: CDA55289.1

43. GTP phosphohydrolase (vesicle-releasing) (rxn00241_c0), EC 3.6.1.15, 3.6.1.5, 3.6.5.1
   H2O + GTP → Phosphate + GDP + H+  (cytosol)
   Genes: CDA58297.1

44. GTP diphosphohydrolase (diphosphate-forming) (rxn00301_c0), EC 3.6.1.19, 3.6.1.8
   H2O + GTP → PPi + 2 H+ + GMP  (cytosol)
   Genes: CDA53574.1

45. 2'-Deoxyguanosine 5'-diphosphate:oxidized-thioredoxin 2'-oxidoreductase (rxn05233_c0), EC 1.17.4.1
   GDP + trdrd → H2O + dGDP + trdox  (cytosol)
   Genes: CDA57911.1 or CDA54992.1 or CDA54411.1 or CDA53465.1

46. ATP diphosphohydrolase (diphosphate-forming) (rxn00063_c0), EC 3.6.1.8
   H2O + ATP → PPi + AMP + 2 H+  (cytosol)
   Genes: CDA53574.1

47. 2'-Deoxyadenosine 5'-triphosphate:oxydized-thioredoxin 2'-oxidoreductase (rxn05232_c0), EC 1.17.4.2
   ATP + trdrd → H2O + dATP + trdox  (cytosol)
   Genes: CDA58143.1

48. rxn04457 (rxn04457_c0)
   5-Hydroxy-2-oxo-4-ureido-2,5-dihydro-1H-imidazole-5-carboxylate → (R)-Allantoin + CO2  (cytosol)

49. ATP:deoxyadenosine 5'-phosphotransferase (rxn01508_c0), EC 2.7.1.76
   ATP + Deoxyadenosine → dAMP + ADP + H+  (cytosol)
   Genes: (CDA57790.1 or CDA57794.1) and (CDA57790.1 or CDA57794.1)

50. ATP:dAMP phosphotransferase (rxn01127_c0), EC 2.7.4.11, 2.7.4.3
   ATP + H+ + dAMP ⇌ ADP + dADP  (cytosol)
   Genes: CDA53513.1

51. 2'-Deoxyadenosine 5'-monophosphate phosphohydrolase (rxn01507_c0), EC 3.1.3.5
   H2O + dAMP → Phosphate + Deoxyadenosine  (cytosol)
   Genes: CDA55289.1 or CDA58214.1

Genes: CDA53514.1, CDA56256.1, CDA54100.1, CDA54221.1, CDA57832.1, CDA58219.1, CDA53513.1, CDA55289.1, CDA58214.1, CDA54915.1, CDA58143.1, CDA57790.1, CDA57794.1, CDA57850.1, CDA56646.1, CDA54346.1, CDA53534.1, CDA54368.1, CDA55536.1, CDA57887.1, CDA53432.1, CDA57651.1, CDA58277.1, CDA58276.1, CDA56614.1, CDA54360.1, CDA53509.1, CDA54205.1, CDA58297.1, CDA53574.1, CDA57911.1, CDA54992.1, CDA54411.1, CDA53465.1, CDA55544.1